Drug metabolism - cytochrome P450 in an organism or community that the file does not name
Subsystem of 699037.5.PATRIC.KEGGprot.bhi (csbl/cdifficile_diet_interactions), a genome-scale metabolic model of an organism or community that the file does not name. It holds 3 reactions and 1 gene.
The model file names no subsystems; reactions are grouped by the subsystem or pathway that their identifiers have in BiGG, VMH, KEGG or MetaCyc, so a group may be only a fragment of its pathway.
Gene identifiers with a prefix, such as toc:Toce_0214, appear to be sequence matches in KEGG and can belong to other species.

1. 2-phenyl-1,3-propanediol monocarbamate:NAD+ oxidoreductase (rxn11834_c), EC 1.1.1.1
   2-Phenyl-1,3-propanediol monocarbamate + NAD <-> 3-Carbamoyl-2-phenylpropionaldehyde + NADH + H+  (cytosol)
   Genes: toc:Toce_0214

2. 4-hydroxy-5-phenyltetrahydro-1,3-oxazin-2-one:NAD+ oxidoreductase (rxn11838_c), EC 1.1.1.1
   4-Hydroxy-5-phenyltetrahydro-1,3-oxazin-2-one + NAD -> 5-Phenyl-1,3-oxazinane-2,4-dione + NADH + H+  (cytosol)
   Genes: toc:Toce_0214

3. alcophosphamide:NAD+ oxidoreductase (rxn11809_c), EC 1.1.1.1
   Aldophosphamide + NADH + H+ <-> Alcophosphamide + NAD  (cytosol)
   Genes: toc:Toce_0214